Cardiolipin Biosynthesis CL(18:2(9Z,12Z)/18:0/22:5(4Z,7Z,10Z,13Z,16Z)/16:0) (SMP0657246)

Organism: Rattus norvegicus
Category: Metabolite Pathway / Metabolic
Propagated by homology from SMP0217345

Summary:
Cardiolipin (CL) is an important component of the inner mitochondrial membrane where it constitutes about 20% of the total lipid composition. It is essential for the optimal function of numerous enzymes that are involved in mitochondrial energy metabolism (Wikipedia). Cardiolipin biosynthesis occurs mainly in the mitochondria, but there also exists an alternative synthesis route for CDP-diacylglycerol that takes place in the endoplasmic reticulum. This second route may supplement this pathway. All membrane-localized enzymes are coloured dark green in the image. First, dihydroxyacetone phosphate (or glycerone phosphate) from glycolysis is used by the cytosolic enzyme glycerol-3-phosphate dehydrogenase [NAD(+)] to synthesize sn-glycerol 3-phosphate. Second, the mitochondrial outer membrane enzyme glycerol-3-phosphate acyltransferase esterifies an acyl-group to the sn-1 position of sn-glycerol 3-phosphate to form 1-acyl-sn-glycerol 3-phosphate (lysophosphatidic acid or LPA). Third, the enzyme 1-acyl-sn-glycerol-3-phosphate acyltransferase converts LPA into phosphatidic acid (PA or 1,2-diacyl-sn-glycerol 3-phosphate) by esterifying an acyl-group to the sn-2 position of the glycerol backbone. PA is then transferred to the inner mitochondrial membrane to continue cardiolipin synthesis. Fourth, magnesium-dependent phosphatidate cytidylyltransferase catalyzes the conversion of PA into CDP-diacylglycerol. Fifth, CDP-diacylglycerol--glycerol-3-phosphate 3-phosphatidyltransferase synthesizes phosphatidylglycerophosphate (PGP). Sixth, phosphatidylglycerophosphatase and protein-tyrosine phosphatase dephosphorylates PGP to form phosphatidylglycerol (PG). Last, cardiolipin synthase catalyzes the synthesis of cardiolipin by transferring a phosphatidyl group from a second CDP-diacylglycerol to PG. It requires a divalent metal cation cofactor.

References:
PMID 15057822, PMID 22673903, PMID 15489334, PMID 15632090